m9-EX_glc__D_e:10.0-EX_o2_e:0.0Context_Model (extrevaro/e-merlin): Intracellular demand
Organism: Escherichia coli str. K-12 substr. MG1655
4 reactions.
The model file names no subsystems; reactions are grouped by the subsystem or pathway that their identifiers have in BiGG, VMH, KEGG or MetaCyc, so a group may be only a fragment of its pathway.

Boundary reactions, cytosol, leaves the system: P-Cresol; 5'-deoxyribose; S-Adenosyl-4-methylthio-2-oxobutanoate; (2R,4S)-2-methyl-2,3,3,4-tetrahydroxytetrahydrofuran.